Desulfitobacterium_0 (cgj-tang/MAMBO_MCMC_run): Tryptophan metabolism
Organism: an organism or community that the file does not name
6 reactions and 11 genes.
The model file names no subsystems; reactions are grouped by the subsystem or pathway that their identifiers have in BiGG, VMH, KEGG or MetaCyc, so a group may be only a fragment of its pathway.

reaction | equation | compartment | EC | gene rule | PMID
Hydorogen-peroxide:hydrogen-peroxide oxidoreductase | 4 O2 + 2 3-Hydroxyanthranilate <=> 2 H2O2 + 2 H+ + 2 O2- + Cinnavalininate | cytosol_0 | 1.11.1.21, 1.11.1.6 | (fig|138119__SBML_DOT)SBML_DOT__peg.1131) or (fig|138119__SBML_DOT)SBML_DOT__peg.4797) or (fig|138119__SBML_DOT)SBML_DOT__peg.4149) | -
L tryptophan indole lyase deaminating pyruvate forming | H2O + L-Tryptophan => NH3 + Pyruvate + indol | cytosol_0 | 4.1.99.1 | (fig|138119__SBML_DOT)SBML_DOT__peg.4083) or (fig|138119__SBML_DOT)SBML_DOT__peg.4516) or (fig|138119__SBML_DOT)SBML_DOT__peg.1484) | -
rxn03366 | H2O + NADP + 5-(2'-Formylethyl)-4,6-dihydroxypicolinate <=> NADPH + 2 H+ + 5-(2'-Carboxyethyl)-4,6-dihydroxypicolinate | cytosol_0 | 1.2.1.- | fig|138119__SBML_DOT)SBML_DOT__peg.2808 | -
rxn03365 | H2O + NAD + 5-(2'-Formylethyl)-4,6-dihydroxypicolinate <=> NADH + 2 H+ + 5-(2'-Carboxyethyl)-4,6-dihydroxypicolinate | cytosol_0 | 1.2.1.- | fig|138119__SBML_DOT)SBML_DOT__peg.2808 | -
N-Formyl-L-kynurenine amidohydrolase | H2O + N-Formylkynurenine <=> Formate + H+ + L-Kynurenine | cytosol_0 | 3.5.1.9 | fig|138119__SBML_DOT)SBML_DOT__peg.629 | -
Indole-3-acetamide amidohydrolase | H2O + Indole-3-acetamide => NH3 + Indoleacetate | cytosol_0 | 3.5.1.4 | (fig|138119__SBML_DOT)SBML_DOT__peg.364) or (fig|138119__SBML_DOT)SBML_DOT__peg.4007) | -

Genes: fig|138119__SBML_DOT, SBML_DOT__peg.1131, SBML_DOT__peg.4797, SBML_DOT__peg.4149, SBML_DOT__peg.4083, SBML_DOT__peg.4516, SBML_DOT__peg.1484, SBML_DOT__peg.2808, SBML_DOT__peg.629, SBML_DOT__peg.364, SBML_DOT__peg.4007